AGORA 1.03 Veillonella parvula Te3, DSM 2008: Nucleotide interconversion
Organism: Veillonella parvula Te3, DSM 2008
54 reactions and 22 genes.

reaction | equation | compartment | EC | gene rule | PMID
adenine deaminase | Adenine + H2O + H+ -> Hypoxanthine + Ammonium | cytosol | 3.5.4.2 | 479436.15.peg.768 | -
hypoxanthine dehydrogenase | H2O + Hypoxanthine + NAD+ -> H+ + NADH + Xanthine | cytosol | 1.17.1.4 | 479436.15.peg.284 or (479436.15.peg.286 or 479436.15.peg.1257) or (479436.15.peg.285 or 479436.15.peg.1257) | -
Adenylate Kinase | AMP + ATP <-> 2 ADP | cytosol | 2.7.4.3 | 479436.15.peg.1462 | -
adenylate kinase (Inorganic triphosphate) | AMP + triphosphate(5-) <-> ADP + Diphosphate | cytosol | 2.7.4.3 | 479436.15.peg.1462 | -
Adentylate Kinase (GTP) | AMP + GTP <-> ADP + GDP | cytosol | 2.7.4.10, 2.7.4.4 | 479436.15.peg.1462 | -
ADPribose Diphosphatase | ADPribose + H2O -> AMP + 2 H+ + alpha-D-Ribose 5-phosphate | cytosol | 3.6.1.13 | 479436.15.peg.765 | -
3, 5-Bisphosphate Nucleotidase | H2O + adenosine 3,5-bismonophosphate(4-) -> AMP + phosphate | cytosol | 3.1.3.7, 3.1.3.97 | - | -
Cytidylate Kinase (CMP) | ATP + CMP <-> ADP + CDP | cytosol | 2.7.4.14, 2.7.4.25 | 479436.15.peg.822 | -
adenylate kinase (CTP) | AMP + CTP <-> ADP + CDP | cytosol | - | 479436.15.peg.1462 | -
Nucleoside-Diphosphate Kinase (ATP:CDP) | ATP + CDP <-> ADP + CTP | cytosol | 2.7.4.6 | 479436.15.peg.895 | -
ribonucleoside-triphosphate reductase (CTP) | CTP + Reduced thioredoxin -> dCTP + H2O + Oxidized thioredoxin | cytosol | 1.17.4.2 | 479436.15.peg.683 | -
adenylate kinase (dCTP) | AMP + dCTP <-> ADP + dCDP | cytosol | - | 479436.15.peg.1462 | -
Cytidylate Kinase (dCMP) | ATP + dCMP <-> ADP + dCDP | cytosol | 2.7.4.13, 2.7.4.14, 2.7.4.25 | 479436.15.peg.822 | -
Nucleoside-Diphosphate Kinase (ATP:dCDP) | ATP + dCDP <-> ADP + dCTP | cytosol | 2.7.4.6 | 479436.15.peg.895 | -
Ribonucleoside-Diphosphate Reductase (CDP) | CDP + Reduced thioredoxin -> dCDP + H2O + Oxidized thioredoxin | cytosol | 1.17.4.1 | 479436.15.peg.1595 or 479436.15.peg.1594 | -
Deoxyguanylate Kinase (dGMP:ATP) | ATP + dGMP <-> ADP + dGDP | cytosol | 2.7.4.12, 2.7.4.13, 2.7.4.8 | 479436.15.peg.834 | -
adenylate kinase (dGTP) | AMP + dGTP <-> ADP + dGDP | cytosol | - | 479436.15.peg.1462 | -
Nucleoside-Diphosphate Kinase (ATP:dGDP) | ATP + dGDP <-> ADP + dGTP | cytosol | 2.7.4.6 | 479436.15.peg.895 | -
Deoxyuridine Phosphorylase | Deoxyuridine + phosphate <-> 2-Deoxy-D-ribose 1-phosphate + uracil | cytosol | 2.4.2.1, 2.4.2.2, 2.4.2.3 | 479436.15.peg.406 | -
Nucleoside-Diphosphate Kinase (ATP:GDP) | ATP + GDP <-> ADP + GTP | cytosol | 2.7.4.6 | 479436.15.peg.895 | -
Nucleoside-Diphosphate Kinase (ATP:UDP) | ATP + UDP <-> ADP + UTP | cytosol | 2.7.4.6 | 479436.15.peg.895 | -
CTP Synthase (NH3) | ATP + Ammonium + UTP -> ADP + CTP + 2 H+ + phosphate | cytosol | 6.3.4.2 | 479436.15.peg.1572 | -
ribonucleoside-triphosphate reductase (UTP) | Reduced thioredoxin + UTP -> dUTP + H2O + Oxidized thioredoxin | cytosol | 1.17.4.2 | 479436.15.peg.683 | -
adenylate kinase (dUTP) | AMP + dUTP <-> ADP + dUDP | cytosol | - | 479436.15.peg.1462 | -
Nucleoside-Diphosphate Kinase (ATP:dUDP) | ATP + dUDP <-> ADP + dUTP | cytosol | 2.7.4.6 | 479436.15.peg.895 | -
ATP:dUMP Phosphotransferase | ATP + dUMP <-> ADP + dUDP | cytosol | - | 479436.15.peg.851 | -
Uridine triphosphate:AMP phosphotransferase | AMP + UTP <-> ADP + UDP | cytosol | - | 479436.15.peg.1462 | -
5-Nucleotidase (dAMP) | dAMP(2-) + H2O -> 2-deoxyadenosine + phosphate | cytosol | 3.1.3.5, 3.1.3.89 | - | -
5-Nucleotidase (AMP) | AMP + H2O -> Adenosine + phosphate | cytosol | 3.1.3.5 | - | -
5-Nucleotidase (dGMP) | dGMP + H2O -> Deoxyguanosine + phosphate | cytosol | 3.1.3.5, 3.1.3.89 | - | -
Ribonucleoside-Diphosphate Reductase (ADP) | ADP + Reduced thioredoxin -> dADP + H2O + Oxidized thioredoxin | cytosol | 1.17.4.1 | 479436.15.peg.1595 or 479436.15.peg.1594 | -
adenylate kinase (dATP) | AMP + dATP <-> ADP + dADP | cytosol | - | 479436.15.peg.1462 | -
guanylate kinase (GMPdATP) | dATP + GMP <-> dADP + GDP | cytosol | 2.7.4.8 | 479436.15.peg.834 | -
Nucleoside-Diphosphate Kinase (ATP:dADP) | ATP + dADP <-> ADP + dATP | cytosol | 2.7.4.6 | 479436.15.peg.895 | -
ATP:AMP Phosphotransferase Ec:2.7.4.11 | ATP + dAMP(2-) <-> ADP + dADP | cytosol | - | 479436.15.peg.1462 | -
Ribonucleoside-Diphosphate Reductase (GDP) | GDP + Reduced thioredoxin -> dGDP + H2O + Oxidized thioredoxin | cytosol | 1.17.4.1 | 479436.15.peg.1595 or 479436.15.peg.1594 | -
Ribonucleoside-Diphosphate Reductase (UDP) | Reduced thioredoxin + UDP -> dUDP + H2O + Oxidized thioredoxin | cytosol | 1.17.4.1 | 479436.15.peg.1595 or 479436.15.peg.1594 | -
ribonucleoside-triphosphate reductase (ATP) | ATP + Reduced thioredoxin -> dATP + H2O + Oxidized thioredoxin | cytosol | 1.17.4.2 | 479436.15.peg.683 | -
ribonucleoside-triphosphate reductase (GTP) | GTP + Reduced thioredoxin -> dGTP + H2O + Oxidized thioredoxin | cytosol | 1.17.4.2 | 479436.15.peg.683 | -
Sulfate Adenylyltransferase | ATP + H+ + sulfate -> 5-adenylyl sulfate(2-) + Diphosphate | cytosol | 2.7.7.4 | - | -
Thymidylate Synthase | dUMP + 5,10-Methylenetetrahydrofolate -> 7,8-Dihydrofolate + dTMP | cytosol | 2.1.1.45 | 479436.15.peg.1378 | -
DTMP Kinase | ATP + dTMP -> ADP + dTDP | cytosol | 2.7.4.12, 2.7.4.13, 2.7.4.9 | 479436.15.peg.608 | -
adenylate kinase (dTTP) | AMP + dTTP <-> ADP + dTDP | cytosol | - | 479436.15.peg.1462 | -
Nucleoside-Diphosphate Kinase (ATP:dTDP) | ATP + dTDP <-> ADP + dTTP | cytosol | 2.7.4.6 | 479436.15.peg.895 | -
UMP Kinase | ATP + UMP <-> ADP + UDP | cytosol | 2.7.4.14, 2.7.4.22, 2.7.4.4 | 479436.15.peg.851 | -
Adenylosuccinate Synthase | L-aspartate(1-) + GTP + IMP -> N6-(1,2-Dicarboxyethyl)-AMP + GDP + 2 H+ + phosphate | cytosol | 6.3.4.4 | 479436.15.peg.1735 | -
ITPcytidine 5-phosphotransferase | Cytidine + ITP(3-) -> CMP + H+ + IDP(3-) | cytosol | - | 479436.15.peg.822 | -
Nucleoside-Diphosphate Kinase (ATP:IDP) | ATP + IDP(3-) <-> ADP + ITP(3-) | cytosol | 2.7.4.6 | 479436.15.peg.895 | -
Guanylate Kinase (GMP:ATP) | ATP + GMP <-> ADP + GDP | cytosol | 2.7.4.8 | 479436.15.peg.834 | -
GMP Reductase | GMP + 2 H+ + NADPH -> IMP + NADP+ + Ammonium | cytosol | 1.7.1.7 | 479436.15.peg.1294 | -
IMP Dehydrogenase | H2O + IMP + NAD+ -> H+ + NADH + Xanthosine 5-phosphate | cytosol | 1.1.1.205 | 479436.15.peg.1046 | -
GMP Synthase | ATP + L-glutamine + H2O + Xanthosine 5-phosphate -> AMP + L-glutamate(1-) + GMP + 2 H+ + Diphosphate | cytosol | 6.3.5.2 | 479436.15.peg.181 | -
5-Nucleotidase (GMP) | GMP + H2O -> Guanosine + phosphate | cytosol | 3.1.3.5 | - | -
5-Nucleotidase (XMP) | H2O + Xanthosine 5-phosphate -> phosphate + xanthosine | cytosol | 3.1.3.5 | - | -